# Metabolic pathways - Flavobacterium nakdongense (part 3 of 3)
KEGG pathway fnd01100
Organism: Flavobacterium nakdongense (Prokaryotes > Bacteria > Bacteroidota > Flavobacterium)
Derived from the reference map by orthology, which does not show that the pathway is active here.
Only part of this genome's gene assignments is listed here.

[Further reactions]
- L-Glutamate 5-semialdehyde <=> L-Glutamate. L-Glutamate 5-semialdehyde + NADP+ + H2O <=> L-Glutamate + NADPH + H+ (R13148, EC 1.2.1.88). Catalysed by 1-pyrroline-5-carboxylate dehydrogenase: pruA (RF683_01705).
- Hexadecanoic acid <=> Palmitoyl-CoA. ATP + Hexadecanoic acid + CoA <=> AMP + Palmitoyl-CoA + Diphosphate (R01280, EC 6.2.1.3). Catalysed by long-chain-fatty-acid---CoA ligase: RF683_07045.
- Ubiquinone + NADH + H+ => Ubiquinol + NAD+. Ubiquinone + NADH + H+ + 4 H+ <=> Ubiquinol + NAD+ + 4 H+ (R11945, EC 7.1.1.2). Catalysed by NADH-quinone oxidoreductase subunit A: RF683_01290; NADH-quinone oxidoreductase subunit D: nuoD (RF683_01275); NADH-quinone oxidoreductase subunit F: nuoF (RF683_01265); NADH-quinone oxidoreductase subunit H: nuoH (RF683_01255); NADH-quinone oxidoreductase subunit K: nuoK (RF683_01240); NADH-quinone oxidoreductase subunit L: nuoL (RF683_01235).
- 2-Oxoadipate <=> Glutaryl-CoA. 2-Oxoadipate + CoA + NAD+ <=> Glutaryl-CoA + CO2 + NADH + H+ (R01933, EC 1.2.1.-). Catalysed by dihydrolipoyl dehydrogenase: lpdA.
- Malonyl-[acyl-carrier protein] + Hexadecanoyl-[acp] <=> 3-Oxostearoyl-[acp]. Hexadecanoyl-[acp] + Malonyl-[acyl-carrier protein] <=> 3-Oxostearoyl-[acp] + Acyl-carrier protein + CO2 (R07762, EC 2.3.1.179). Catalysed by 3-oxoacyl-[acyl-carrier-protein] synthase II: fabF.
- 3-Oxostearoyl-[acp] <=> (3R)-3-Hydroxyoctadecanoyl-[acyl-carrier protein]. 3-Oxostearoyl-[acp] + NADPH + H+ <=> (3R)-3-Hydroxyoctadecanoyl-[acyl-carrier protein] + NADP+ (R07763, EC 1.1.1.100). Catalysed by 3-oxoacyl-[acyl-carrier protein] reductase: fabG.
- Acetoacetyl-CoA <=> (S)-3-Hydroxybutanoyl-CoA. (S)-3-Hydroxybutanoyl-CoA + NADP+ <=> Acetoacetyl-CoA + NADPH + H+ (R01976, EC 1.1.1.157). Catalysed by 3-hydroxybutyryl-CoA dehydrogenase: RF683_05790.
- Crotonoyl-CoA <=> Butanoyl-CoA. Butanoyl-CoA + NAD+ <=> Crotonoyl-CoA + NADH + H+ (R01171, EC 1.3.1.44). Catalysed by enoyl-[acyl-carrier protein] reductase / trans-2-enoyl-CoA reductase (NAD+): RF683_06550.
- Propanoyl-CoA <=> 2-Methylacetoacetyl-CoA. Propanoyl-CoA + Acetyl-CoA <=> CoA + 2-Methylacetoacetyl-CoA (R00927, EC 2.3.1.16). Catalysed by acetyl-CoA acyltransferase: RF683_07065.
- L-Glutamate <=> L-Glutamine. L-Glutamine + H2O <=> L-Glutamate + Ammonia (R00256, EC 6.3.5.5). Catalysed by carbamoyl-phosphate synthase large subunit: carB; carbamoyl-phosphate synthase small subunit: carA.
- L-Glutamate <=> D-Glutamate (R00260, EC 5.1.1.3). Catalysed by glutamate racemase: murI (RF683_08990).
- L-Glutamate <=> (S)-1-Pyrroline-5-carboxylate. (S)-1-Pyrroline-5-carboxylate + NAD+ + 2 H2O <=> L-Glutamate + NADH + H+ (R00707, EC 1.2.1.88). Catalysed by 1-pyrroline-5-carboxylate dehydrogenase: pruA.
- L-erythro-4-Hydroxyglutamate <=> L-1-Pyrroline-3-hydroxy-5-carboxylate. L-1-Pyrroline-3-hydroxy-5-carboxylate + NAD+ + 2 H2O <=> L-erythro-4-Hydroxyglutamate + NADH + H+ (R04444, EC 1.2.1.88). Catalysed by 1-pyrroline-5-carboxylate dehydrogenase: pruA.
- L-erythro-4-Hydroxyglutamate <=> L-1-Pyrroline-3-hydroxy-5-carboxylate. L-1-Pyrroline-3-hydroxy-5-carboxylate + NADP+ + 2 H2O <=> L-erythro-4-Hydroxyglutamate + NADPH + H+ (R04445, EC 1.2.1.88). Catalysed by 1-pyrroline-5-carboxylate dehydrogenase: pruA.
- L-erythro-4-Hydroxyglutamate <=> L-4-Hydroxyglutamate semialdehyde. L-erythro-4-Hydroxyglutamate + NADH + H+ <=> L-4-Hydroxyglutamate semialdehyde + NAD+ + H2O (R05051, EC 1.2.1.88). Catalysed by 1-pyrroline-5-carboxylate dehydrogenase: pruA.
- Glycine <=> L-2-Amino-3-oxobutanoic acid. Acetyl-CoA + Glycine <=> CoA + L-2-Amino-3-oxobutanoic acid (R00371, EC 2.3.1.29). Catalysed by glycine C-acetyltransferase: kbl (RF683_00440).
- Acetate <=> Acetyl adenylate. ATP + Acetate <=> Diphosphate + Acetyl adenylate (R00316, EC 6.2.1.1). Catalysed by acetyl-CoA synthetase: acs.
- Acetyl adenylate <=> Acetyl-CoA. Acetyl adenylate + CoA <=> AMP + Acetyl-CoA (R00236, EC 6.2.1.1). Catalysed by acetyl-CoA synthetase: acs.
- alpha-D-Ribose 1,2-cyclic phosphate 5-phosphate <=> D-Ribose 1,5-bisphosphate. alpha-D-Ribose 1,2-cyclic phosphate 5-phosphate + H2O <=> D-Ribose 1,5-bisphosphate (R10205, EC 3.1.4.55). Catalysed by phosphoribosyl 1,2-cyclic phosphate phosphodiesterase: RF683_03230.
- Pyruvate <=> Acetyl-CoA. Pyruvate + CoA + NAD+ <=> Acetyl-CoA + CO2 + NADH + H+ (R00209, EC 1.2.1.104). Catalysed by pyruvate dehydrogenase E1 component subunit alpha: pdhA (RF683_07820); dihydrolipoyl dehydrogenase: lpdA.
- Pyruvate <=> L-Cysteine. L-Cysteine + H2O <=> Hydrogen sulfide + Pyruvate + Ammonia (R00782, EC 4.4.1.13). Catalysed by cysteine-S-conjugate beta-lyase: RF683_09815.
- L-Cystine <=> Thiocysteine. L-Cystine + H2O <=> Pyruvate + Ammonia + Thiocysteine (R02408, EC 4.4.1.13). Catalysed by cysteine-S-conjugate beta-lyase: RF683_09815.
- L-Cysteine + [Enzyme]-cysteine <=> [Enzyme]-S-sulfanylcysteine. [Enzyme]-cysteine + L-Cysteine <=> [Enzyme]-S-sulfanylcysteine + L-Alanine (R07460, EC 2.8.1.7). Catalysed by cysteine desulfurase: RF683_05065.
- Methylglyoxal <=> Hydroxyacetone. Methylglyoxal + NADPH + H+ <=> Hydroxyacetone + NADP+ (R02528, EC 1.1.1.-). Catalysed by NADP-dependent alcohol dehydrogenase: RF683_06645.
- Phosphoenolpyruvate <=> Pyruvate. Nucleoside triphosphate + Pyruvate <=> NDP + Phosphoenolpyruvate (R02320, EC 2.7.1.40). Catalysed by pyruvate kinase: pyk.
- 2-Oxoglutarate <=> Succinyl-CoA. 2-Oxoglutarate + CoA + NAD+ <=> Succinyl-CoA + CO2 + NADH + H+ (R08549, EC 1.2.1.105). Catalysed by dihydrolipoyl dehydrogenase: lpdA.
- Mandelonitrile <=> Prunasin. Prunasin + H2O <=> Mandelonitrile + D-Glucose (R02558, EC 3.2.1.21). Catalysed by beta-glucosidase: bglX (RF683_03195).
- Prunasin <=> Amygdalin. Prunasin + D-Glucose <=> Amygdalin + H2O (R02985, EC 3.2.1.21). Catalysed by beta-glucosidase: bglX.
- Quercetin <=> Isoquercitrin. Isoquercitrin + H2O <=> Quercetin + beta-D-Glucose (R13065, EC 3.2.1.21). Catalysed by beta-glucosidase: bglX.
- Itaconate <=> Itaconyl-CoA. ATP + Itaconate + CoA <=> ADP + Orthophosphate + Itaconyl-CoA (R02404, EC 6.2.1.5). Catalysed by succinyl-CoA synthetase alpha subunit: sucD; succinyl-CoA synthetase beta subunit: sucC.
- GDP <=> GTP. GTP + Pyruvate <=> GDP + Phosphoenolpyruvate (R00430, EC 2.7.1.40). Catalysed by pyruvate kinase: pyk.
- Xanthosine 5'-phosphate <=> Xanthosine. Xanthosine 5'-phosphate + H2O <=> Xanthosine + Orthophosphate (R02719, EC 3.1.3.5). Catalysed by 5'/3'-nucleotidase: surE.
- dGTP <=> dGMP. dGTP + H2O <=> dGMP + Diphosphate (R01855, EC 3.6.1.-). Catalysed by XTP/dITP diphosphohydrolase: RF683_07305.
- Deoxyguanosine <=> dGMP. dGMP + H2O <=> Deoxyguanosine + Orthophosphate (R01968, EC 3.1.3.5). Catalysed by 5'/3'-nucleotidase: surE.
- Tetrahydrofolate <=> 10-Formyltetrahydrofolate. L-Methionyl-tRNA + 10-Formyltetrahydrofolate <=> Tetrahydrofolate + N-Formylmethionyl-tRNA (R03940, EC 2.1.2.9). Catalysed by methionyl-tRNA formyltransferase: fmt (RF683_05205).
- dATP <=> dADP. dATP + Pyruvate <=> dADP + Phosphoenolpyruvate (R01138, EC 2.7.1.40). Catalysed by pyruvate kinase: pyk.
- dAMP <=> Deoxyadenosine. dAMP + H2O <=> Deoxyadenosine + Orthophosphate (R02088, EC 3.1.3.5). Catalysed by 5'/3'-nucleotidase: surE.
- Dimethylallyl diphosphate <=> tRNA containing 6-isopentenyladenosine. Dimethylallyl diphosphate + tRNA adenine <=> Diphosphate + tRNA containing 6-isopentenyladenosine (R01122, EC 2.5.1.75). Catalysed by tRNA dimethylallyltransferase: miaA (RF683_05815).
- 3-Methyl-2-oxobutanoic acid <=> L-Valine. L-Valine + H2O + NAD+ <=> 3-Methyl-2-oxobutanoic acid + Ammonia + NADH + H+ (R01434, EC 1.4.1.9). Catalysed by leucine dehydrogenase: RF683_07145.
- (S)-3-Methyl-2-oxopentanoic acid <=> L-Isoleucine. L-Isoleucine + NAD+ + H2O <=> (S)-3-Methyl-2-oxopentanoic acid + Ammonia + NADH + H+ (R02196, EC 1.4.1.9). Catalysed by leucine dehydrogenase: RF683_07145.
- D-Fructose 1-phosphate <=> Glycerone phosphate. D-Fructose 1-phosphate <=> Glycerone phosphate + D-Glyceraldehyde (R02568, EC 4.1.2.13). Catalysed by fructose-bisphosphate aldolase, class II: fbaA.
- CMP <=> Cytidine. CMP + H2O <=> Cytidine + Orthophosphate (R00511, EC 3.1.3.5). Catalysed by 5'/3'-nucleotidase: surE.
- Cytidine <=> Uridine. Cytidine + H2O <=> Uridine + Ammonia (R01878, EC 3.5.4.5). Catalysed by cytidine deaminase: cdd (RF683_07825).
- CMP <=> Cytidine. ATP + Cytidine <=> ADP + CMP (R00513, EC 2.7.1.48). Catalysed by uridine kinase: udk (RF683_03365).
- CMP <=> Cytidine. UTP + Cytidine <=> UDP + CMP (R00516). Catalysed by uridine kinase: udk.
- CMP <=> Cytidine. GTP + Cytidine <=> GDP + CMP (R00517, EC 2.7.1.48). Catalysed by uridine kinase: udk.
- CMP <=> Cytidine. dATP + Cytidine <=> dADP + CMP (R01548). Catalysed by uridine kinase: udk.
- CMP <=> Cytidine. dGTP + Cytidine <=> dGDP + CMP (R02091). Catalysed by uridine kinase: udk.
- CMP <=> Cytidine. dCTP + Cytidine <=> dCDP + CMP (R02371). Catalysed by uridine kinase: udk.
- CMP <=> Cytidine. dUTP + Cytidine <=> dUDP + CMP (R02372). Catalysed by uridine kinase: udk.
- CDP <=> CMP. ATP + CMP <=> ADP + CDP (R00512, EC 2.7.4.25). Catalysed by CMP/dCMP kinase: cmk (RF683_06235).
- L-Serine <=> 5,10-Methylenetetrahydromethanopterin. L-Serine + 5,6,7,8-Tetrahydromethanopterin <=> 5,10-Methylenetetrahydromethanopterin + Glycine + H2O (R09099, EC 2.1.2.1). Catalysed by glycine hydroxymethyltransferase: glyA.
- Uroporphyrinogen I <=> Coproporphyrinogen I. Uroporphyrinogen I <=> Coproporphyrinogen I + 4 CO2 (R04972, EC 4.1.1.37). Catalysed by uroporphyrinogen decarboxylase: hemE.
- Heme <=> Heme O. Heme + H2O + trans,trans-Farnesyl diphosphate <=> Heme O + Diphosphate (R07411, EC 2.5.1.141). Catalysed by heme o synthase: cyoE (RF683_09075).
- UMP <=> Uridine. UMP + H2O <=> Uridine + Orthophosphate (R00963, EC 3.1.3.5). Catalysed by 5'/3'-nucleotidase: surE.
- UMP <=> Uracil. UMP + Diphosphate <=> Uracil + 5-Phospho-alpha-D-ribose 1-diphosphate (R00966, EC 2.4.2.9). Catalysed by uracil phosphoribosyltransferase: upp (RF683_00160); pyrimidine operon attenuation protein / uracil phosphoribosyltransferase: pyrR (RF683_05020).
- UMP <=> Uridine. UTP + Uridine <=> UDP + UMP (R00967). Catalysed by uridine kinase: udk.
- UMP <=> Uridine. GTP + Uridine <=> GDP + UMP (R00968, EC 2.7.1.48). Catalysed by uridine kinase: udk.
- UMP <=> Uridine. ITP + Uridine <=> IDP + UMP (R00970). Catalysed by uridine kinase: udk.
- UMP <=> Uridine. dGTP + Uridine <=> dGDP + UMP (R01880). Catalysed by uridine kinase: udk.
- UMP <=> Uridine. dTTP + Uridine <=> dTDP + UMP (R02097). Catalysed by uridine kinase: udk.
- UMP <=> Uridine. dCTP + Uridine <=> dCDP + UMP (R02327). Catalysed by uridine kinase: udk.
- UMP <=> Uridine. dUTP + Uridine <=> dUDP + UMP (R02332). Catalysed by uridine kinase: udk.
- Thiamin diphosphate <=> Thiamin monophosphate. Thiamin diphosphate + H2O <=> Thiamin monophosphate + Orthophosphate (R00615, EC 3.6.1.-). Catalysed by ribosome biogenesis GTPase / thiamine phosphate phosphatase: rsgA.
- 2-Polyprenyl-6-methoxy-1,4-benzoquinone <=> 2-Polyprenyl-3-methyl-6-methoxy-1,4-benzoquinone. 2-Polyprenyl-6-methoxy-1,4-benzoquinone + S-Adenosyl-L-methionine <=> 2-Polyprenyl-3-methyl-6-methoxy-1,4-benzoquinone + S-Adenosyl-L-homocysteine (R08774). Catalysed by demethylmenaquinone methyltransferase / 2-methoxy-6-polyprenyl-1,4-benzoquinol methylase: ubiE.
- UDP-N-acetylmuramoyl-L-alanyl-gamma-D-glutamyl-meso-2,6-diaminopimelate <=> UDP-N-acetylmuramoyl-L-alanyl-D-glutamyl-6-carboxy-L-lysyl-D-alanyl-D-alanine. ATP + UDP-N-acetylmuramoyl-L-alanyl-gamma-D-glutamyl-meso-2,6-diaminopimelate + D-Alanyl-D-alanine <=> ADP + Orthophosphate + UDP-N-acetylmuramoyl-L-alanyl-D-glutamyl-6-carboxy-L-lysyl-D-alanyl-D-alanine (R04617, EC 6.3.2.10). Catalysed by Alr-MurF fusion protein: RF683_09455; UDP-N-acetylmuramoyl-tripeptide--D-alanyl-D-alanine ligase: murF (RF683_07845).
- UDP-N-acetylmuramoyl-L-alanyl-D-glutamyl-6-carboxy-L-lysyl-D-alanyl-D-alanine <=> Undecaprenyl-diphospho-N-acetylmuramoyl-L-alanyl-D-glutamyl-meso-2,6-diaminopimeloyl-D-alanyl-D-alanine. UDP-N-acetylmuramoyl-L-alanyl-D-glutamyl-6-carboxy-L-lysyl-D-alanyl-D-alanine + di-trans,poly-cis-Undecaprenyl phosphate <=> UMP + Undecaprenyl-diphospho-N-acetylmuramoyl-L-alanyl-D-glutamyl-meso-2,6-diaminopimeloyl-D-alanyl-D-alanine (R05630, EC 2.7.8.13). Catalysed by phospho-N-acetylmuramoyl-pentapeptide-transferase: mraY (RF683_01910).
- Undecaprenyl-diphospho-N-acetylmuramoyl-L-alanyl-D-glutamyl-meso-2,6-diaminopimeloyl-D-alanyl-D-alanine <=> Undecaprenyl-diphospho-N-acetylmuramoyl-(N-acetylglucosamine)-L-alanyl-D-glutamyl-meso-2,6-diaminopimeloyl-D-alanyl-D-alanine. Undecaprenyl-diphospho-N-acetylmuramoyl-L-alanyl-D-glutamyl-meso-2,6-diaminopimeloyl-D-alanyl-D-alanine + UDP-N-acetyl-alpha-D-glucosamine <=> Undecaprenyl-diphospho-N-acetylmuramoyl-(N-acetylglucosamine)-L-alanyl-D-glutamyl-meso-2,6-diaminopimeloyl-D-alanyl-D-alanine + UDP (R05032, EC 2.4.1.227). Catalysed by UDP-N-acetylglucosamine--N-acetylmuramyl-(pentapeptide) pyrophosphoryl-undecaprenol N-acetylglucosamine transferase: murG (RF683_01925).
- Cellobiose <=> D-Glucose. Cellobiose + H2O <=> 2 D-Glucose (R00306, EC 3.2.1.21). Catalysed by beta-glucosidase: bglX.
- Cellodextrin <=> Cellobiose. Cellodextrin + (n-2) H2O <=> (n-2) D-Glucose + Cellobiose (R02887, EC 3.2.1.21). Catalysed by beta-glucosidase: bglX.
- beta-D-Glucoside <=> D-Glucose. beta-D-Glucoside + H2O <=> D-Glucose + ROH (R03527, EC 3.2.1.21). Catalysed by beta-glucosidase: bglX.
- 4-Hydroxybenzoyl-CoA <=> 4-Hydroxybenzoate. 4-Hydroxybenzoyl-CoA + H2O <=> 4-Hydroxybenzoate + CoA (R01301, EC 3.1.2.23). Catalysed by 4-hydroxybenzoyl-CoA thioesterase: RF683_09245.
- L-Formylkynurenine <=> Formylanthranilate. L-Formylkynurenine + H2O <=> Formylanthranilate + L-Alanine (R03936, EC 3.7.1.3). Catalysed by kynureninase: kynU.
- Anthranilate <=> L-Kynurenine. L-Kynurenine + H2O <=> Anthranilate + L-Alanine (R00987, EC 3.7.1.3). Catalysed by kynureninase: kynU.
- Nicotinate D-ribonucleotide <=> Nicotinate D-ribonucleoside. Nicotinate D-ribonucleotide + H2O <=> Nicotinate D-ribonucleoside + Orthophosphate (R03346, EC 3.1.3.5). Catalysed by 5'/3'-nucleotidase: surE.
- dGDP <=> dGTP. dGTP + Pyruvate <=> dGDP + Phosphoenolpyruvate (R01858, EC 2.7.1.40). Catalysed by pyruvate kinase: pyk.
- dGDP <=> dGMP. ATP + dGMP <=> ADP + dGDP (R02090, EC 2.7.4.8). Catalysed by guanylate kinase: gmk.
- dCDP <=> dCMP. ATP + dCMP <=> ADP + dCDP (R01665, EC 2.7.4.25). Catalysed by CMP/dCMP kinase: cmk.
- 4-Methyl-2-oxopentanoate <=> L-Leucine. L-Leucine + H2O + NAD+ <=> 4-Methyl-2-oxopentanoate + Ammonia + NADH + H+ (R01088, EC 1.4.1.9). Catalysed by leucine dehydrogenase: RF683_07145.
- L-Alanine <=> D-Alanine (R00401, EC 5.1.1.1). Catalysed by Alr-MurF fusion protein: RF683_09455.
- Pyridoxal phosphate <=> Pyridoxamine phosphate. Pyridoxamine phosphate + H2O + Oxygen <=> Pyridoxal phosphate + Ammonia + Hydrogen peroxide (R00277, EC 1.4.3.5). Catalysed by pyridoxamine 5'-phosphate oxidase: pdxH.
- Thymidine <=> dTMP. dTMP + H2O <=> Thymidine + Orthophosphate (R01569, EC 3.1.3.5). Catalysed by 5'/3'-nucleotidase: surE.
- 7,8-Diaminononanoate <=> 8-Amino-7-(carboxyamino)nonanoate. 7,8-Diaminononanoate + CO2 <=> 8-Amino-7-(carboxyamino)nonanoate (R12933, EC 6.3.3.3). Catalysed by dethiobiotin synthetase: bioD.
- 3-Hydroxypimeloyl-CoA <=> 3-Oxopimeloyl-CoA. 3-Hydroxypimeloyl-CoA + NAD+ <=> 3-Oxopimeloyl-CoA + NADH + H+ (R05305, EC 1.1.1.35). Catalysed by 3-hydroxyacyl-CoA dehydrogenase: RF683_07060.
- 3-Oxopimeloyl-CoA <=> Glutaryl-CoA. 3-Oxopimeloyl-CoA + CoA <=> Glutaryl-CoA + Acetyl-CoA (R05586, EC 2.3.1.16). Catalysed by acetyl-CoA acyltransferase: RF683_07065.
- Maltose <=> D-Glucose. Maltose + Orthophosphate <=> D-Glucose + beta-D-Glucose 1-phosphate (R01555, EC 2.4.1.8). Catalysed by maltose phosphorylase: RF683_09540.
- Naringenin <=> Naringenin 7-O-beta-D-glucoside. Naringenin 7-O-beta-D-glucoside + H2O <=> Naringenin + beta-D-Glucose (R13081, EC 3.2.1.21). Catalysed by beta-glucosidase: bglX.
- (S)-4-Hydroxymandelonitrile <=> Dhurrin. Dhurrin + H2O <=> (S)-4-Hydroxymandelonitrile + beta-D-Glucose (R10035, EC 3.2.1.21). Catalysed by beta-glucosidase: bglX.
- Propanoate <=> Propanoyl-CoA. ATP + Propanoate + CoA <=> AMP + Diphosphate + Propanoyl-CoA (R00925, EC 6.2.1.1). Catalysed by acetyl-CoA synthetase: acs.
- D-Tagatose 6-phosphate <=> D-Tagatose 1,6-bisphosphate. D-Tagatose 6-phosphate + ATP <=> D-Tagatose 1,6-bisphosphate + ADP (R03236, EC 2.7.1.11). Catalysed by 6-phosphofructokinase 1: pfkA.
- D-Tagatose 6-phosphate <=> D-Tagatose 1,6-bisphosphate. CTP + D-Tagatose 6-phosphate <=> CDP + D-Tagatose 1,6-bisphosphate (R03237, EC 2.7.1.11). Catalysed by 6-phosphofructokinase 1: pfkA.
- D-Tagatose 6-phosphate <=> D-Tagatose 1,6-bisphosphate. UTP + D-Tagatose 6-phosphate <=> UDP + D-Tagatose 1,6-bisphosphate (R03238, EC 2.7.1.11). Catalysed by 6-phosphofructokinase 1: pfkA.
- D-Tagatose 6-phosphate <=> D-Tagatose 1,6-bisphosphate. ITP + D-Tagatose 6-phosphate <=> IDP + D-Tagatose 1,6-bisphosphate (R03239, EC 2.7.1.11). Catalysed by 6-phosphofructokinase 1: pfkA.
- Putrescine <=> N-Acetylputrescine. Acetyl-CoA + Putrescine <=> CoA + N-Acetylputrescine (R01154, EC 2.3.1.57). Catalysed by diamine N-acetyltransferase: RF683_07580.
- L-Glutamate 5-semialdehyde <=> L-Glutamate. L-Glutamate 5-semialdehyde + NAD+ + H2O <=> L-Glutamate + NADH + H+ (R00245, EC 1.2.1.88). Catalysed by 1-pyrroline-5-carboxylate dehydrogenase: pruA.
- sn-Glycerol 3-phosphate <=> Glycerone phosphate. sn-Glycerol 3-phosphate + NAD+ <=> Glycerone phosphate + NADH + H+ (R00842, EC 1.1.1.94). Catalysed by glycerol-3-phosphate dehydrogenase (NAD(P)+): RF683_06640.
- sn-Glycerol 3-phosphate <=> Glycerone phosphate. sn-Glycerol 3-phosphate + NADP+ <=> Glycerone phosphate + NADPH + H+ (R00844, EC 1.1.1.94). Catalysed by glycerol-3-phosphate dehydrogenase (NAD(P)+): RF683_06640.
- 1,2-Diacyl-sn-glycerol <=> Phosphatidate. ATP + 1,2-Diacyl-sn-glycerol <=> ADP + Phosphatidate (R02240, EC 2.7.1.107). Catalysed by diacylglycerol kinase (ATP): RF683_03995.
- N-Acetyl-D-glucosamine 6-phosphate <=> N-Acetylmuramic acid 6-phosphate. (R)-Lactate + N-Acetyl-D-glucosamine 6-phosphate <=> N-Acetylmuramic acid 6-phosphate + H2O (R08555, EC 4.2.1.126). Catalysed by N-acetylmuramic acid 6-phosphate etherase: murQ (RF683_06325).
- D-Glucose 6-phosphate <=> D-Fructose 6-phosphate (R00771, EC 5.3.1.9). Catalysed by glucose-6-phosphate isomerase: pgi.
- Glutathione disulfide <=> Glutathione. Hydrogen peroxide + 2 Glutathione <=> Glutathione disulfide + 2 H2O (R00274, EC 1.11.1.9). Catalysed by glutathione peroxidase: RF683_03125.
- L-Asparagine <=> L-Aspartate. ATP + L-Aspartate + L-Glutamine + H2O <=> AMP + Diphosphate + L-Asparagine + L-Glutamate (R00578, EC 6.3.5.4). Catalysed by asparagine synthase (glutamine-hydrolysing): asnB (RF683_07690).
- ITP <=> IMP. ITP + H2O <=> IMP + Diphosphate (R00720, EC 3.6.1.66). Catalysed by XTP/dITP diphosphohydrolase: RF683_07305.
- ITP <=> IDP. ATP + IDP <=> ADP + ITP (R00722, EC 2.7.4.6). Catalysed by nucleoside-diphosphate kinase: RF683_03405.
- Deoxycytidine <=> dCMP. dCMP + H2O <=> Deoxycytidine + Orthophosphate (R01664, EC 3.1.3.5). Catalysed by 5'/3'-nucleotidase: surE.
- Pyridoxal <=> Pyridoxamine. Pyridoxamine + H2O + Oxygen <=> Pyridoxal + Ammonia + Hydrogen peroxide (R01710, EC 1.4.3.5). Catalysed by pyridoxamine 5'-phosphate oxidase: pdxH.
- Pyridoxal <=> Pyridoxine. Pyridoxine + Oxygen <=> Pyridoxal + Hydrogen peroxide (R01711, EC 1.4.3.5). Catalysed by pyridoxamine 5'-phosphate oxidase: pdxH.
- Nicotinamide-beta-riboside <=> Nicotinamide D-ribonucleotide. Nicotinamide D-ribonucleotide + H2O <=> Nicotinamide-beta-riboside + Orthophosphate (R02323, EC 3.1.3.5). Catalysed by 5'/3'-nucleotidase: surE.
- Nicotinamide D-ribonucleotide <=> NAD+. ATP + Nicotinamide D-ribonucleotide <=> Diphosphate + NAD+ (R00137, EC 2.7.7.18). Catalysed by nicotinate-nucleotide adenylyltransferase: nadD.
- Deoxycytidine <=> Deoxyuridine. Deoxycytidine + H2O <=> Deoxyuridine + Ammonia (R02485, EC 3.5.4.5). Catalysed by cytidine deaminase: cdd.
- Deoxyuridine <=> dUMP. dUMP + H2O <=> Deoxyuridine + Orthophosphate (R02102, EC 3.1.3.5). Catalysed by 5'/3'-nucleotidase: surE.
- beta-D-Fructose 6-phosphate <=> alpha-D-Glucose 6-phosphate. alpha-D-Glucose 6-phosphate <=> beta-D-Fructose 6-phosphate (R02740, EC 5.3.1.9). Catalysed by glucose-6-phosphate isomerase: pgi.
- 2-Deoxy-D-ribose 5-phosphate <=> D-Glyceraldehyde 3-phosphate. 2-Deoxy-D-ribose 5-phosphate <=> D-Glyceraldehyde 3-phosphate + Acetaldehyde (R01066, EC 4.1.2.4). Catalysed by deoxyribose-phosphate aldolase: deoC (RF683_09080).
- 3-Oxoacyl-[acyl-carrier protein] <=> (3R)-3-Hydroxyacyl-[acyl-carrier protein]. (3R)-3-Hydroxyacyl-[acyl-carrier protein] + NADP+ <=> 3-Oxoacyl-[acyl-carrier protein] + NADPH + H+ (R02767, EC 1.1.1.100). Catalysed by 3-oxoacyl-[acyl-carrier protein] reductase: fabG.
- (3R)-3-Hydroxyacyl-[acyl-carrier protein] <=> trans-2,3-Dehydroacyl-[acyl-carrier protein]. (3R)-3-Hydroxyacyl-[acyl-carrier protein] <=> trans-2,3-Dehydroacyl-[acyl-carrier protein] + H2O (R10208, EC 4.2.1.59). Catalysed by UDP-3-O-[3-hydroxymyristoyl] N-acetylglucosamine deacetylase / 3-hydroxyacyl-[acyl-carrier-protein] dehydratase: RF683_04850.
- UDP-N-acetylmuramoyl-L-alanine <=> UDP-N-acetylmuramoyl-L-alanyl-D-glutamate. ATP + UDP-N-acetylmuramoyl-L-alanine + D-Glutamate <=> ADP + Orthophosphate + UDP-N-acetylmuramoyl-L-alanyl-D-glutamate (R02783, EC 6.3.2.9). Catalysed by UDP-N-acetylmuramoylalanine--D-glutamate ligase: murD (RF683_01915).
- UDP-N-acetylmuramoyl-L-alanyl-gamma-D-glutamyl-L-lysine <=> UDPMurNAc(oyl-L-Ala-D-gamma-Glu-L-Lys-D-Ala-D-Ala). ATP + UDP-N-acetylmuramoyl-L-alanyl-gamma-D-glutamyl-L-lysine + D-Alanyl-D-alanine <=> ADP + Orthophosphate + UDPMurNAc(oyl-L-Ala-D-gamma-Glu-L-Lys-D-Ala-D-Ala) (R04573, EC 6.3.2.10). Catalysed by Alr-MurF fusion protein: RF683_09455; UDP-N-acetylmuramoyl-tripeptide--D-alanyl-D-alanine ligase: murF.
- UDPMurNAc(oyl-L-Ala-D-gamma-Glu-L-Lys-D-Ala-D-Ala) <=> MurAc(oyl-L-Ala-D-gamma-Glu-L-Lys-D-Ala-D-Ala)-diphospho-undecaprenol. UDPMurNAc(oyl-L-Ala-D-gamma-Glu-L-Lys-D-Ala-D-Ala) + di-trans,poly-cis-Undecaprenyl phosphate <=> UMP + MurAc(oyl-L-Ala-D-gamma-Glu-L-Lys-D-Ala-D-Ala)-diphospho-undecaprenol (R05629, EC 2.7.8.13). Catalysed by phospho-N-acetylmuramoyl-pentapeptide-transferase: mraY.
- MurAc(oyl-L-Ala-D-gamma-Glu-L-Lys-D-Ala-D-Ala)-diphospho-undecaprenol <=> Undecaprenyl-diphospho-N-acetylmuramoyl-(N-acetylglucosamine)-L-alanyl-gamma-D-glutamyl-L-lysyl-D-alanyl-D-alanine. MurAc(oyl-L-Ala-D-gamma-Glu-L-Lys-D-Ala-D-Ala)-diphospho-undecaprenol + UDP-N-acetyl-alpha-D-glucosamine <=> Undecaprenyl-diphospho-N-acetylmuramoyl-(N-acetylglucosamine)-L-alanyl-gamma-D-glutamyl-L-lysyl-D-alanyl-D-alanine + UDP (R05662, EC 2.4.1.227). Catalysed by UDP-N-acetylglucosamine--N-acetylmuramyl-(pentapeptide) pyrophosphoryl-undecaprenol N-acetylglucosamine transferase: murG.
- XTP <=> Xanthosine 5'-phosphate. XTP + H2O <=> Xanthosine 5'-phosphate + Diphosphate (R02720, EC 3.6.1.66). Catalysed by XTP/dITP diphosphohydrolase: RF683_07305.
- UDP-N-acetylmuramoyl-L-alanine <=> UDP-N-acetylmuramate. ATP + UDP-N-acetylmuramate + L-Alanine <=> ADP + Orthophosphate + UDP-N-acetylmuramoyl-L-alanine (R03193, EC 6.3.2.8). Catalysed by UDP-N-acetylmuramate--alanine ligase: murC (RF683_01930).
- 3'-AMP <=> Adenosine. 3'-AMP + H2O <=> Adenosine + Orthophosphate (R01562, EC 3.1.3.6). Catalysed by 5'/3'-nucleotidase: surE.
- 3'-UMP <=> Uridine. 3'-UMP + H2O <=> Uridine + Orthophosphate (R01877, EC 3.1.3.6). Catalysed by 5'/3'-nucleotidase: surE.
- Carbamate <=> Carbamoyl phosphate. ATP + Carbamate <=> ADP + Carbamoyl phosphate (R01395, EC 6.3.5.5). Catalysed by carbamoyl-phosphate synthase large subunit: carB; carbamoyl-phosphate synthase small subunit: carA.
- D-Allose 6-phosphate <=> D-Allulose 6-phosphate (R09030, EC 5.3.1.6). Catalysed by ribose 5-phosphate isomerase B: rpiB.
- 3'-CMP <=> Cytidine. 3'-CMP + H2O <=> Cytidine + Orthophosphate (R02370, EC 3.1.3.6). Catalysed by 5'/3'-nucleotidase: surE.
- L-Selenocystathionine <=> Selenohomocysteine. L-Selenocystathionine + H2O <=> Selenohomocysteine + Ammonia + Pyruvate (R04941, EC 4.4.1.13). Catalysed by cysteine-S-conjugate beta-lyase: RF683_09815.
- Selenohomocysteine <=> L-Selenomethionine. Selenohomocysteine + 5-Methyltetrahydropteroyltri-L-glutamate <=> L-Selenomethionine + Tetrahydropteroyltri-L-glutamate (R09365, EC 2.1.1.13). Catalysed by 5-methyltetrahydrofolate--homocysteine methyltransferase: metH.
- L-Selenomethionine <=> Selenomethionyl-tRNA(Met). ATP + L-Selenomethionine + tRNA(Met) <=> AMP + Diphosphate + Selenomethionyl-tRNA(Met) (R04773, EC 6.1.1.10). Catalysed by methionyl-tRNA synthetase: metG (RF683_00915).
- Guanosine 3'-phosphate <=> Guanosine. Guanosine 3'-phosphate + H2O <=> Guanosine + Orthophosphate (R02148, EC 3.1.3.6). Catalysed by 5'/3'-nucleotidase: surE.
- Linamarin <=> Acetone cyanohydrin. Linamarin + H2O <=> Acetone cyanohydrin + beta-D-Glucose (R10040, EC 3.2.1.21). Catalysed by beta-glucosidase: bglX.
- (S)-2-Aminobutanoate <=> 2-Oxobutanoate. (S)-2-Aminobutanoate + 2-Oxoglutarate <=> 2-Oxobutanoate + L-Glutamate (R10991, EC 2.6.1.42). Catalysed by branched-chain amino acid aminotransferase: RF683_04165.
- Daidzin <=> Daidzein. Daidzin + H2O <=> Daidzein + beta-D-Glucose (R13051, EC 3.2.1.21). Catalysed by beta-glucosidase: bglX.
- Acyl-[acyl-carrier protein] + Malonyl-[acyl-carrier protein] <=> 3-Oxoacyl-[acyl-carrier protein] + CO2 + Acyl-carrier protein (R02768, EC 2.3.1.179). Catalysed by 3-oxoacyl-[acyl-carrier-protein] synthase II: fabF.

[Other genes on the map]
- atpB (RF683_01030): F-type H+-transporting ATPase subunit a [K02108]
- atpE (RF683_01035): F-type H+-transporting ATPase subunit c [K02110]
- atpA (RF683_01050): F-type H+/Na+-transporting ATPase subunit alpha [K02111; EC 7.1.2.2, 7.2.2.1]
- atpD (RF683_01190): F-type H+/Na+-transporting ATPase subunit beta [K02112; EC 7.1.2.2, 7.2.2.1]
- atpH (RF683_01045): F-type H+-transporting ATPase subunit delta [K02113]
- atpG (RF683_01055): F-type H+-transporting ATPase subunit gamma [K02115]
- mtgA (RF683_01330): peptidoglycan glycosyltransferase [K03814; EC 2.4.99.28]
- mrdA (RF683_08690): penicillin-binding protein 2 [K05515; EC 3.4.16.4]

[Modules complete in this genome]
- Valine/isoleucine biosynthesis, pyruvate => valine / 2-oxobutanoate => isoleucine (M00019)
- De novo purine biosynthesis, PRPP + glutamine => IMP (M00048)
- Adenine ribonucleotide biosynthesis, IMP => ADP,ATP (M00049)
- Guanine ribonucleotide biosynthesis, IMP => GDP,GTP (M00050)
- beta-Oxidation, acyl-CoA synthesis (M00086)
- CMP-KDO biosynthesis, ribulose-5P => CMP-KDO (M00063)
- Histidine degradation, histidine => N-formiminoglutamate => glutamate (M00045)
- NADH:quinone oxidoreductase, prokaryotes (M00144)
- Citrate cycle, first carbon oxidation, oxaloacetate => 2-oxoglutarate (M00010)
- Citrate cycle, second carbon oxidation, 2-oxoglutarate => oxaloacetate (M00011)
- Glycolysis, core module involving three-carbon compounds (M00002)
- Gluconeogenesis, oxaloacetate => fructose-6P (M00003)
- Pentose phosphate pathway, non-oxidative phase, fructose-6P => ribose-5P (M00007)
- Coenzyme A biosynthesis, pantothenate => CoA (M00120)
- Heme biosynthesis, plants and bacteria, glutamate => heme (M00121)
- Biotin biosynthesis, pimeloyl-ACP/CoA => biotin (M00123)
- Glycine cleavage system (M00621)
- Isoleucine biosynthesis, threonine => 2-oxobutanoate => isoleucine (M00570)
- F-type ATPase, prokaryotes and chloroplasts (M00157)
- Fatty acid biosynthesis, elongation (M00083)
- dTDP-L-Rha biosynthesis, Glc-1P => dTDP-L-Rha (M00793)
- Lipoic acid biosynthesis, plants and bacteria, octanoyl-ACP => dihydrolipoyl-E2/H (M00881)
- GDP-Man biosynthesis, Fru-6P => GDP-Man (M01000)
